One subsystem of KBase model GCF_000754275.1, a genome-scale metabolic model of Pasteurella multocida: 10 reactions and 9 genes.
The model file names no subsystems; reactions are grouped by the subsystem or pathway that their identifiers have in BiGG, VMH, KEGG or MetaCyc, so a group may be only a fragment of its pathway.

- 2-Oxoglutarate + L-histidinol-phosphate ⇌ L-Glutamate + imidazole acetol-phosphate in the cytosol. 5-Amino-2-oxopentanoate:2-oxoglutarate aminotransferase (EC 2.6.1.9), encoded by DR93_RS03765 and DR93_RS08230.
- ATP + PRPP → PPi + H+ + Phosphoribosyl-ATP in the cytosol. 1-(5-phospho-D-ribosyl)-ATP:diphosphate phospho-alpha-D-ribosyl-transferase (EC 2.4.2.17), encoded by DR93_RS03790.
- H2O + Phosphoribosyl-ATP → PPi + 2 H+ + Phosphoribosyl-AMP in the cytosol. Phosphoribosyl-ATP pyrophosphohydrolase (EC 3.6.1.31), encoded by DR93_RS03730.
- H2O + Phosphoribosyl-AMP ⇌ phosphoribosylformiminoaicar-phosphate in the cytosol. 1-(5-phospho-D-ribosyl)-AMP 1,6-hydrolase (EC 3.5.4.19), encoded by DR93_RS03730.
- H+ + phosphoribosylformiminoaicar-phosphate ⇌ phosphoribulosylformimino-AICAR-phosphate in the cytosol. N-(5'-Phospho-D-ribosylformimino)-5-amino-1- (5''-phospho-D-ribosyl)-4-imidazolecarboxamide ketol-isomerase (EC 5.3.1.16), encoded by DR93_RS03745.
- L-Glutamine + phosphoribulosylformimino-AICAR-phosphate → L-Glutamate + 2 H+ + D-erythro-imidazol-glycerol-phosphate + AICAR in the cytosol. Imidazole-glycerol-3-phosphate synthase (EC 2.4.2.-, 4.1.3.-, 4.3.2.10), encoded by DR93_RS03740 and DR93_RS03750.
- D-erythro-imidazol-glycerol-phosphate → H2O + imidazole acetol-phosphate in the cytosol. D-erythro-1-(Imidazol-4-yl)glycerol 3-phosphate hydro-lyase (EC 4.2.1.19), encoded by DR93_RS03760.
- H2O + L-histidinol-phosphate → Phosphate + L-Histidinol in the cytosol. L-Histidinol-phosphate phosphohydrolase (EC 3.1.3.15), encoded by DR93_RS03760.
- NAD + L-Histidinol ⇌ NADH + H+ + L-Histidinal in the cytosol. L-Histidinol:NAD+ oxidoreductase (EC 1.1.1.23), encoded by DR93_RS03775.
- H2O + NAD + L-Histidinal → NADH + 2 H+ + L-Histidine in the cytosol. L-Histidinal:NAD+ oxidoreductase (EC 1.1.1.23), encoded by DR93_RS03775.

Genes: DR93_RS03765, DR93_RS08230, DR93_RS03790, DR93_RS03760, DR93_RS03775, DR93_RS03730, DR93_RS03745, DR93_RS03740, DR93_RS03750

Subsystem: Histidine metabolism